485.9947 (emmamglass/PATHGENN): Phenylpropanoid biosynthesis
Organism: Neisseria gonorrhoeae
3 reactions and 2 genes.
The model file names no subsystems; reactions are grouped by the subsystem or pathway that their identifiers have in BiGG, VMH, KEGG or MetaCyc, so a group may be only a fragment of its pathway.
Gene identifiers with a prefix, such as ngo:NGO2140, appear to be sequence matches in KEGG and can belong to other species.

1. phenylacrylic acid decarboxylase, EC 4.1.1.-
   4-Coumarate + H+ => 4-Vinylphenol + CO2  (cytosol)
   Genes: ngo:NGO2140

2. rxn02415, EC 4.1.1.-
   Caffeate + H+ => 3,4-Dihydroxystyrene + CO2  (cytosol)
   Genes: ngo:NGO2140

3. S-Adenosyl-L-Methionine:Caffeoyl-Coa 3-O-Methyltransferase, EC 2.1.1.104
   5-Hydroxyferuloyl-CoA + S-Adenosyl-L-methionine <=> Sinapoyl-CoA + S-Adenosyl-homocysteine + H+  (cytosol)
   Genes: npu:Npun_R3683